Model Exported from COBRA Toolbox (emilpaulitz/PCM): Water-water cycle (part 1 of 17)
Organism: an organism or community that the file does not name
491 reactions and 61 genes.

1. Mehler reaction, oxygen reduction from PSI (O2redPSI_h_EXP_1), EC 1.97.1.12
   O2, oxygen + Reduced ferredoxin + 0.00905254 prot_G00189 + 0.00779213 prot_G00245 + 0.0144818 prot_G00360 + 0.0102082 prot_G00368 + 0.0110293 prot_G00473 + 0.00904034 prot_G00940 + 0.01352 prot_G00948 + 0.0137037 prot_G01024 + 0.00888745 prot_G01100 + 0.0110085 prot_G01202 + 0.0496691 prot_G01586 + 0.0500043 prot_G01677 + 0.00296727 prot_P56768 + 0.00359532 prot_P56769 + 0.00648722 prot_P62090 -> Oxidized ferredoxin + Superoxide  (chloroplast)
   Genes: ATws_4_CG10420 and ATws_4_CG10430 and AtCg00510 and AtCg00630 and AtCg01060 and ATws_4_1G17300 and ATws_4_1G37200 and ATws_4_1G38120 and ATws_4_1G51380 and ATws_4_2G45300 and ATws_4_3G25280 and ATws_4_4G13370 and ATws_4_4G22270 and ATws_4_4G36070 and ATws_4_5G62380

2. photosystem I (PSI_h_EXP_1), EC 1.97.1.12
   Oxidized ferredoxin + Photon + Reduced plastocyanin + 0.00905254 prot_G00189 + 0.00779213 prot_G00245 + 0.0144818 prot_G00360 + 0.0102082 prot_G00368 + 0.0110293 prot_G00473 + 0.00904034 prot_G00940 + 0.01352 prot_G00948 + 0.0137037 prot_G01024 + 0.00888745 prot_G01100 + 0.0110085 prot_G01202 + 0.0496691 prot_G01586 + 0.0500043 prot_G01677 + 0.00296727 prot_P56768 + 0.00359532 prot_P56769 + 0.00648722 prot_P62090 -> Reduced ferredoxin + Oxidized plastocyanin  (chloroplast)
   Genes: ATws_4_CG10420 and ATws_4_CG10430 and AtCg00510 and AtCg00630 and AtCg01060 and ATws_4_1G17300 and ATws_4_1G37200 and ATws_4_1G38120 and ATws_4_1G51380 and ATws_4_2G45300 and ATws_4_3G25280 and ATws_4_4G13370 and ATws_4_4G22270 and ATws_4_4G36070 and ATws_4_5G62380
   KEGG R09542; MetaNetX MNXR112961

3. Mehler reaction, oxygen reduction from PSI (O2redPSI_h_EXP_10), EC 1.97.1.12
   O2, oxygen + Reduced ferredoxin + 0.00905254 prot_G00189 + 0.00779213 prot_G00245 + 0.0144818 prot_G00360 + 0.0102082 prot_G00368 + 0.0110293 prot_G00473 + 0.00904034 prot_G00940 + 0.01352 prot_G00948 + 0.0137037 prot_G01024 + 0.00888745 prot_G01100 + 0.0110085 prot_G01202 + 0.0496691 prot_G01578 + 0.0500043 prot_G01660 + 0.00296727 prot_P56768 + 0.00359532 prot_P56769 + 0.00648722 prot_P62090 -> Oxidized ferredoxin + Superoxide  (chloroplast)
   Genes: ATws_4_CG10260 and ATws_4_CG10320 and AtCg00510 and AtCg00630 and AtCg01060 and ATws_4_1G17300 and ATws_4_1G37200 and ATws_4_1G38120 and ATws_4_1G51380 and ATws_4_2G45300 and ATws_4_3G25280 and ATws_4_4G13370 and ATws_4_4G22270 and ATws_4_4G36070 and ATws_4_5G62380

4. photosystem I (PSI_h_EXP_10), EC 1.97.1.12
   Oxidized ferredoxin + Photon + Reduced plastocyanin + 0.00905254 prot_G00189 + 0.00779213 prot_G00245 + 0.0144818 prot_G00360 + 0.0102082 prot_G00368 + 0.0110293 prot_G00473 + 0.00904034 prot_G00940 + 0.01352 prot_G00948 + 0.0137037 prot_G01024 + 0.00888745 prot_G01100 + 0.0110085 prot_G01202 + 0.0496691 prot_G01578 + 0.0500043 prot_G01660 + 0.00296727 prot_P56768 + 0.00359532 prot_P56769 + 0.00648722 prot_P62090 -> Reduced ferredoxin + Oxidized plastocyanin  (chloroplast)
   Genes: ATws_4_CG10260 and ATws_4_CG10320 and AtCg00510 and AtCg00630 and AtCg01060 and ATws_4_1G17300 and ATws_4_1G37200 and ATws_4_1G38120 and ATws_4_1G51380 and ATws_4_2G45300 and ATws_4_3G25280 and ATws_4_4G13370 and ATws_4_4G22270 and ATws_4_4G36070 and ATws_4_5G62380
   KEGG R09542; MetaNetX MNXR112961

5. Mehler reaction, oxygen reduction from PSI (O2redPSI_h_EXP_11), EC 1.97.1.12
   O2, oxygen + Reduced ferredoxin + 0.00905254 prot_G00189 + 0.00779213 prot_G00245 + 0.0144818 prot_G00360 + 0.0102082 prot_G00368 + 0.0110293 prot_G00473 + 0.00904034 prot_G00940 + 0.01352 prot_G00948 + 0.0137037 prot_G01024 + 0.00888745 prot_G01100 + 0.0110085 prot_G01202 + 0.0500043 prot_G01558 + 0.0496691 prot_G01578 + 0.00296727 prot_P56768 + 0.00359532 prot_P56769 + 0.00648722 prot_P62090 -> Oxidized ferredoxin + Superoxide  (chloroplast)
   Genes: ATws_4_CG10260 and ATws_4_CG10270 and AtCg00510 and AtCg00630 and AtCg01060 and ATws_4_1G17300 and ATws_4_1G37200 and ATws_4_1G38120 and ATws_4_1G51380 and ATws_4_2G45300 and ATws_4_3G25280 and ATws_4_4G13370 and ATws_4_4G22270 and ATws_4_4G36070 and ATws_4_5G62380

6. photosystem I (PSI_h_EXP_11), EC 1.97.1.12
   Oxidized ferredoxin + Photon + Reduced plastocyanin + 0.00905254 prot_G00189 + 0.00779213 prot_G00245 + 0.0144818 prot_G00360 + 0.0102082 prot_G00368 + 0.0110293 prot_G00473 + 0.00904034 prot_G00940 + 0.01352 prot_G00948 + 0.0137037 prot_G01024 + 0.00888745 prot_G01100 + 0.0110085 prot_G01202 + 0.0500043 prot_G01558 + 0.0496691 prot_G01578 + 0.00296727 prot_P56768 + 0.00359532 prot_P56769 + 0.00648722 prot_P62090 -> Reduced ferredoxin + Oxidized plastocyanin  (chloroplast)
   Genes: ATws_4_CG10260 and ATws_4_CG10270 and AtCg00510 and AtCg00630 and AtCg01060 and ATws_4_1G17300 and ATws_4_1G37200 and ATws_4_1G38120 and ATws_4_1G51380 and ATws_4_2G45300 and ATws_4_3G25280 and ATws_4_4G13370 and ATws_4_4G22270 and ATws_4_4G36070 and ATws_4_5G62380
   KEGG R09542; MetaNetX MNXR112961

7. Mehler reaction, oxygen reduction from PSI (O2redPSI_h_EXP_12), EC 1.97.1.12
   O2, oxygen + Reduced ferredoxin + 0.00905254 prot_G00189 + 0.00779213 prot_G00245 + 0.00908125 prot_G00325 + 0.0144818 prot_G00360 + 0.0102082 prot_G00368 + 0.0110293 prot_G00473 + 0.01352 prot_G00948 + 0.0137037 prot_G01024 + 0.00888745 prot_G01100 + 0.0110085 prot_G01202 + 0.0496691 prot_G01586 + 0.0500043 prot_G01595 + 0.00296727 prot_P56768 + 0.00359532 prot_P56769 + 0.00648722 prot_P62090 -> Oxidized ferredoxin + Superoxide  (chloroplast)
   Genes: ATws_4_CG10420 and ATws_4_CG10510 and AtCg00510 and AtCg00630 and AtCg01060 and ATws_4_1G17300 and ATws_4_1G37200 and ATws_4_1G38120 and ATws_4_1G48170 and ATws_4_1G51380 and ATws_4_2G45300 and ATws_4_4G13370 and ATws_4_4G22270 and ATws_4_4G36070 and ATws_4_5G62380

8. photosystem I (PSI_h_EXP_12), EC 1.97.1.12
   Oxidized ferredoxin + Photon + Reduced plastocyanin + 0.00905254 prot_G00189 + 0.00779213 prot_G00245 + 0.00908125 prot_G00325 + 0.0144818 prot_G00360 + 0.0102082 prot_G00368 + 0.0110293 prot_G00473 + 0.01352 prot_G00948 + 0.0137037 prot_G01024 + 0.00888745 prot_G01100 + 0.0110085 prot_G01202 + 0.0496691 prot_G01586 + 0.0500043 prot_G01595 + 0.00296727 prot_P56768 + 0.00359532 prot_P56769 + 0.00648722 prot_P62090 -> Reduced ferredoxin + Oxidized plastocyanin  (chloroplast)
   Genes: ATws_4_CG10420 and ATws_4_CG10510 and AtCg00510 and AtCg00630 and AtCg01060 and ATws_4_1G17300 and ATws_4_1G37200 and ATws_4_1G38120 and ATws_4_1G48170 and ATws_4_1G51380 and ATws_4_2G45300 and ATws_4_4G13370 and ATws_4_4G22270 and ATws_4_4G36070 and ATws_4_5G62380
   KEGG R09542; MetaNetX MNXR112961

9. Mehler reaction, oxygen reduction from PSI (O2redPSI_h_EXP_13), EC 1.97.1.12
   O2, oxygen + Reduced ferredoxin + 0.00905254 prot_G00189 + 0.00779213 prot_G00245 + 0.00908125 prot_G00325 + 0.0144818 prot_G00360 + 0.0102082 prot_G00368 + 0.0110293 prot_G00473 + 0.01352 prot_G00948 + 0.0137037 prot_G01024 + 0.00888745 prot_G01100 + 0.0110085 prot_G01202 + 0.0496691 prot_G01586 + 0.0500043 prot_G01677 + 0.00296727 prot_P56768 + 0.00359532 prot_P56769 + 0.00648722 prot_P62090 -> Oxidized ferredoxin + Superoxide  (chloroplast)
   Genes: ATws_4_CG10420 and ATws_4_CG10430 and AtCg00510 and AtCg00630 and AtCg01060 and ATws_4_1G17300 and ATws_4_1G37200 and ATws_4_1G38120 and ATws_4_1G48170 and ATws_4_1G51380 and ATws_4_2G45300 and ATws_4_4G13370 and ATws_4_4G22270 and ATws_4_4G36070 and ATws_4_5G62380

10. photosystem I (PSI_h_EXP_13), EC 1.97.1.12
   Oxidized ferredoxin + Photon + Reduced plastocyanin + 0.00905254 prot_G00189 + 0.00779213 prot_G00245 + 0.00908125 prot_G00325 + 0.0144818 prot_G00360 + 0.0102082 prot_G00368 + 0.0110293 prot_G00473 + 0.01352 prot_G00948 + 0.0137037 prot_G01024 + 0.00888745 prot_G01100 + 0.0110085 prot_G01202 + 0.0496691 prot_G01586 + 0.0500043 prot_G01677 + 0.00296727 prot_P56768 + 0.00359532 prot_P56769 + 0.00648722 prot_P62090 -> Reduced ferredoxin + Oxidized plastocyanin  (chloroplast)
   Genes: ATws_4_CG10420 and ATws_4_CG10430 and AtCg00510 and AtCg00630 and AtCg01060 and ATws_4_1G17300 and ATws_4_1G37200 and ATws_4_1G38120 and ATws_4_1G48170 and ATws_4_1G51380 and ATws_4_2G45300 and ATws_4_4G13370 and ATws_4_4G22270 and ATws_4_4G36070 and ATws_4_5G62380
   KEGG R09542; MetaNetX MNXR112961

11. Mehler reaction, oxygen reduction from PSI (O2redPSI_h_EXP_14), EC 1.97.1.12
   O2, oxygen + Reduced ferredoxin + 0.00905254 prot_G00189 + 0.00779213 prot_G00245 + 0.00908125 prot_G00325 + 0.0144818 prot_G00360 + 0.0102082 prot_G00368 + 0.0110293 prot_G00473 + 0.01352 prot_G00948 + 0.0137037 prot_G01024 + 0.00888745 prot_G01100 + 0.0110085 prot_G01202 + 0.0500043 prot_G01595 + 0.0496691 prot_G01658 + 0.00296727 prot_P56768 + 0.00359532 prot_P56769 + 0.00648722 prot_P62090 -> Oxidized ferredoxin + Superoxide  (chloroplast)
   Genes: ATws_4_CG10310 and ATws_4_CG10510 and AtCg00510 and AtCg00630 and AtCg01060 and ATws_4_1G17300 and ATws_4_1G37200 and ATws_4_1G38120 and ATws_4_1G48170 and ATws_4_1G51380 and ATws_4_2G45300 and ATws_4_4G13370 and ATws_4_4G22270 and ATws_4_4G36070 and ATws_4_5G62380

12. photosystem I (PSI_h_EXP_14), EC 1.97.1.12
   Oxidized ferredoxin + Photon + Reduced plastocyanin + 0.00905254 prot_G00189 + 0.00779213 prot_G00245 + 0.00908125 prot_G00325 + 0.0144818 prot_G00360 + 0.0102082 prot_G00368 + 0.0110293 prot_G00473 + 0.01352 prot_G00948 + 0.0137037 prot_G01024 + 0.00888745 prot_G01100 + 0.0110085 prot_G01202 + 0.0500043 prot_G01595 + 0.0496691 prot_G01658 + 0.00296727 prot_P56768 + 0.00359532 prot_P56769 + 0.00648722 prot_P62090 -> Reduced ferredoxin + Oxidized plastocyanin  (chloroplast)
   Genes: ATws_4_CG10310 and ATws_4_CG10510 and AtCg00510 and AtCg00630 and AtCg01060 and ATws_4_1G17300 and ATws_4_1G37200 and ATws_4_1G38120 and ATws_4_1G48170 and ATws_4_1G51380 and ATws_4_2G45300 and ATws_4_4G13370 and ATws_4_4G22270 and ATws_4_4G36070 and ATws_4_5G62380
   KEGG R09542; MetaNetX MNXR112961

13. Mehler reaction, oxygen reduction from PSI (O2redPSI_h_EXP_15), EC 1.97.1.12
   O2, oxygen + Reduced ferredoxin + 0.00905254 prot_G00189 + 0.00779213 prot_G00245 + 0.00908125 prot_G00325 + 0.0144818 prot_G00360 + 0.0102082 prot_G00368 + 0.0110293 prot_G00473 + 0.01352 prot_G00948 + 0.0137037 prot_G01024 + 0.00888745 prot_G01100 + 0.0110085 prot_G01202 + 0.0496691 prot_G01578 + 0.0500043 prot_G01595 + 0.00296727 prot_P56768 + 0.00359532 prot_P56769 + 0.00648722 prot_P62090 -> Oxidized ferredoxin + Superoxide  (chloroplast)
   Genes: ATws_4_CG10260 and ATws_4_CG10510 and AtCg00510 and AtCg00630 and AtCg01060 and ATws_4_1G17300 and ATws_4_1G37200 and ATws_4_1G38120 and ATws_4_1G48170 and ATws_4_1G51380 and ATws_4_2G45300 and ATws_4_4G13370 and ATws_4_4G22270 and ATws_4_4G36070 and ATws_4_5G62380

14. photosystem I (PSI_h_EXP_15), EC 1.97.1.12
   Oxidized ferredoxin + Photon + Reduced plastocyanin + 0.00905254 prot_G00189 + 0.00779213 prot_G00245 + 0.00908125 prot_G00325 + 0.0144818 prot_G00360 + 0.0102082 prot_G00368 + 0.0110293 prot_G00473 + 0.01352 prot_G00948 + 0.0137037 prot_G01024 + 0.00888745 prot_G01100 + 0.0110085 prot_G01202 + 0.0496691 prot_G01578 + 0.0500043 prot_G01595 + 0.00296727 prot_P56768 + 0.00359532 prot_P56769 + 0.00648722 prot_P62090 -> Reduced ferredoxin + Oxidized plastocyanin  (chloroplast)
   Genes: ATws_4_CG10260 and ATws_4_CG10510 and AtCg00510 and AtCg00630 and AtCg01060 and ATws_4_1G17300 and ATws_4_1G37200 and ATws_4_1G38120 and ATws_4_1G48170 and ATws_4_1G51380 and ATws_4_2G45300 and ATws_4_4G13370 and ATws_4_4G22270 and ATws_4_4G36070 and ATws_4_5G62380
   KEGG R09542; MetaNetX MNXR112961

15. Mehler reaction, oxygen reduction from PSI (O2redPSI_h_EXP_16), EC 1.97.1.12
   O2, oxygen + Reduced ferredoxin + 0.00905254 prot_G00189 + 0.00779213 prot_G00245 + 0.00908125 prot_G00325 + 0.0144818 prot_G00360 + 0.0102082 prot_G00368 + 0.0110293 prot_G00473 + 0.01352 prot_G00948 + 0.0137037 prot_G01024 + 0.00888745 prot_G01100 + 0.0110085 prot_G01202 + 0.0496691 prot_G01586 + 0.0500043 prot_G01660 + 0.00296727 prot_P56768 + 0.00359532 prot_P56769 + 0.00648722 prot_P62090 -> Oxidized ferredoxin + Superoxide  (chloroplast)
   Genes: ATws_4_CG10320 and ATws_4_CG10420 and AtCg00510 and AtCg00630 and AtCg01060 and ATws_4_1G17300 and ATws_4_1G37200 and ATws_4_1G38120 and ATws_4_1G48170 and ATws_4_1G51380 and ATws_4_2G45300 and ATws_4_4G13370 and ATws_4_4G22270 and ATws_4_4G36070 and ATws_4_5G62380

16. photosystem I (PSI_h_EXP_16), EC 1.97.1.12
   Oxidized ferredoxin + Photon + Reduced plastocyanin + 0.00905254 prot_G00189 + 0.00779213 prot_G00245 + 0.00908125 prot_G00325 + 0.0144818 prot_G00360 + 0.0102082 prot_G00368 + 0.0110293 prot_G00473 + 0.01352 prot_G00948 + 0.0137037 prot_G01024 + 0.00888745 prot_G01100 + 0.0110085 prot_G01202 + 0.0496691 prot_G01586 + 0.0500043 prot_G01660 + 0.00296727 prot_P56768 + 0.00359532 prot_P56769 + 0.00648722 prot_P62090 -> Reduced ferredoxin + Oxidized plastocyanin  (chloroplast)
   Genes: ATws_4_CG10320 and ATws_4_CG10420 and AtCg00510 and AtCg00630 and AtCg01060 and ATws_4_1G17300 and ATws_4_1G37200 and ATws_4_1G38120 and ATws_4_1G48170 and ATws_4_1G51380 and ATws_4_2G45300 and ATws_4_4G13370 and ATws_4_4G22270 and ATws_4_4G36070 and ATws_4_5G62380
   KEGG R09542; MetaNetX MNXR112961

17. Mehler reaction, oxygen reduction from PSI (O2redPSI_h_EXP_17), EC 1.97.1.12
   O2, oxygen + Reduced ferredoxin + 0.00905254 prot_G00189 + 0.00779213 prot_G00245 + 0.00908125 prot_G00325 + 0.0144818 prot_G00360 + 0.0102082 prot_G00368 + 0.0110293 prot_G00473 + 0.01352 prot_G00948 + 0.0137037 prot_G01024 + 0.00888745 prot_G01100 + 0.0110085 prot_G01202 + 0.0496691 prot_G01658 + 0.0500043 prot_G01677 + 0.00296727 prot_P56768 + 0.00359532 prot_P56769 + 0.00648722 prot_P62090 -> Oxidized ferredoxin + Superoxide  (chloroplast)
   Genes: ATws_4_CG10310 and ATws_4_CG10430 and AtCg00510 and AtCg00630 and AtCg01060 and ATws_4_1G17300 and ATws_4_1G37200 and ATws_4_1G38120 and ATws_4_1G48170 and ATws_4_1G51380 and ATws_4_2G45300 and ATws_4_4G13370 and ATws_4_4G22270 and ATws_4_4G36070 and ATws_4_5G62380

18. photosystem I (PSI_h_EXP_17), EC 1.97.1.12
   Oxidized ferredoxin + Photon + Reduced plastocyanin + 0.00905254 prot_G00189 + 0.00779213 prot_G00245 + 0.00908125 prot_G00325 + 0.0144818 prot_G00360 + 0.0102082 prot_G00368 + 0.0110293 prot_G00473 + 0.01352 prot_G00948 + 0.0137037 prot_G01024 + 0.00888745 prot_G01100 + 0.0110085 prot_G01202 + 0.0496691 prot_G01658 + 0.0500043 prot_G01677 + 0.00296727 prot_P56768 + 0.00359532 prot_P56769 + 0.00648722 prot_P62090 -> Reduced ferredoxin + Oxidized plastocyanin  (chloroplast)
   Genes: ATws_4_CG10310 and ATws_4_CG10430 and AtCg00510 and AtCg00630 and AtCg01060 and ATws_4_1G17300 and ATws_4_1G37200 and ATws_4_1G38120 and ATws_4_1G48170 and ATws_4_1G51380 and ATws_4_2G45300 and ATws_4_4G13370 and ATws_4_4G22270 and ATws_4_4G36070 and ATws_4_5G62380
   KEGG R09542; MetaNetX MNXR112961

19. Mehler reaction, oxygen reduction from PSI (O2redPSI_h_EXP_18), EC 1.97.1.12
   O2, oxygen + Reduced ferredoxin + 0.00905254 prot_G00189 + 0.00779213 prot_G00245 + 0.00908125 prot_G00325 + 0.0144818 prot_G00360 + 0.0102082 prot_G00368 + 0.0110293 prot_G00473 + 0.01352 prot_G00948 + 0.0137037 prot_G01024 + 0.00888745 prot_G01100 + 0.0110085 prot_G01202 + 0.0500043 prot_G01558 + 0.0496691 prot_G01586 + 0.00296727 prot_P56768 + 0.00359532 prot_P56769 + 0.00648722 prot_P62090 -> Oxidized ferredoxin + Superoxide  (chloroplast)
   Genes: ATws_4_CG10270 and ATws_4_CG10420 and AtCg00510 and AtCg00630 and AtCg01060 and ATws_4_1G17300 and ATws_4_1G37200 and ATws_4_1G38120 and ATws_4_1G48170 and ATws_4_1G51380 and ATws_4_2G45300 and ATws_4_4G13370 and ATws_4_4G22270 and ATws_4_4G36070 and ATws_4_5G62380

20. photosystem I (PSI_h_EXP_18), EC 1.97.1.12
   Oxidized ferredoxin + Photon + Reduced plastocyanin + 0.00905254 prot_G00189 + 0.00779213 prot_G00245 + 0.00908125 prot_G00325 + 0.0144818 prot_G00360 + 0.0102082 prot_G00368 + 0.0110293 prot_G00473 + 0.01352 prot_G00948 + 0.0137037 prot_G01024 + 0.00888745 prot_G01100 + 0.0110085 prot_G01202 + 0.0500043 prot_G01558 + 0.0496691 prot_G01586 + 0.00296727 prot_P56768 + 0.00359532 prot_P56769 + 0.00648722 prot_P62090 -> Reduced ferredoxin + Oxidized plastocyanin  (chloroplast)
   Genes: ATws_4_CG10270 and ATws_4_CG10420 and AtCg00510 and AtCg00630 and AtCg01060 and ATws_4_1G17300 and ATws_4_1G37200 and ATws_4_1G38120 and ATws_4_1G48170 and ATws_4_1G51380 and ATws_4_2G45300 and ATws_4_4G13370 and ATws_4_4G22270 and ATws_4_4G36070 and ATws_4_5G62380
   KEGG R09542; MetaNetX MNXR112961

21. Mehler reaction, oxygen reduction from PSI (O2redPSI_h_EXP_19), EC 1.97.1.12
   O2, oxygen + Reduced ferredoxin + 0.00905254 prot_G00189 + 0.00779213 prot_G00245 + 0.00908125 prot_G00325 + 0.0144818 prot_G00360 + 0.0102082 prot_G00368 + 0.0110293 prot_G00473 + 0.01352 prot_G00948 + 0.0137037 prot_G01024 + 0.00888745 prot_G01100 + 0.0110085 prot_G01202 + 0.0496691 prot_G01578 + 0.0500043 prot_G01677 + 0.00296727 prot_P56768 + 0.00359532 prot_P56769 + 0.00648722 prot_P62090 -> Oxidized ferredoxin + Superoxide  (chloroplast)
   Genes: ATws_4_CG10260 and ATws_4_CG10430 and AtCg00510 and AtCg00630 and AtCg01060 and ATws_4_1G17300 and ATws_4_1G37200 and ATws_4_1G38120 and ATws_4_1G48170 and ATws_4_1G51380 and ATws_4_2G45300 and ATws_4_4G13370 and ATws_4_4G22270 and ATws_4_4G36070 and ATws_4_5G62380

22. photosystem I (PSI_h_EXP_19), EC 1.97.1.12
   Oxidized ferredoxin + Photon + Reduced plastocyanin + 0.00905254 prot_G00189 + 0.00779213 prot_G00245 + 0.00908125 prot_G00325 + 0.0144818 prot_G00360 + 0.0102082 prot_G00368 + 0.0110293 prot_G00473 + 0.01352 prot_G00948 + 0.0137037 prot_G01024 + 0.00888745 prot_G01100 + 0.0110085 prot_G01202 + 0.0496691 prot_G01578 + 0.0500043 prot_G01677 + 0.00296727 prot_P56768 + 0.00359532 prot_P56769 + 0.00648722 prot_P62090 -> Reduced ferredoxin + Oxidized plastocyanin  (chloroplast)
   Genes: ATws_4_CG10260 and ATws_4_CG10430 and AtCg00510 and AtCg00630 and AtCg01060 and ATws_4_1G17300 and ATws_4_1G37200 and ATws_4_1G38120 and ATws_4_1G48170 and ATws_4_1G51380 and ATws_4_2G45300 and ATws_4_4G13370 and ATws_4_4G22270 and ATws_4_4G36070 and ATws_4_5G62380
   KEGG R09542; MetaNetX MNXR112961

23. Mehler reaction, oxygen reduction from PSI (O2redPSI_h_EXP_2), EC 1.97.1.12
   O2, oxygen + Reduced ferredoxin + 0.00905254 prot_G00189 + 0.00779213 prot_G00245 + 0.0144818 prot_G00360 + 0.0102082 prot_G00368 + 0.0110293 prot_G00473 + 0.00904034 prot_G00940 + 0.01352 prot_G00948 + 0.0137037 prot_G01024 + 0.00888745 prot_G01100 + 0.0110085 prot_G01202 + 0.0500043 prot_G01595 + 0.0496691 prot_G01658 + 0.00296727 prot_P56768 + 0.00359532 prot_P56769 + 0.00648722 prot_P62090 -> Oxidized ferredoxin + Superoxide  (chloroplast)
   Genes: ATws_4_CG10310 and ATws_4_CG10510 and AtCg00510 and AtCg00630 and AtCg01060 and ATws_4_1G17300 and ATws_4_1G37200 and ATws_4_1G38120 and ATws_4_1G51380 and ATws_4_2G45300 and ATws_4_3G25280 and ATws_4_4G13370 and ATws_4_4G22270 and ATws_4_4G36070 and ATws_4_5G62380

24. photosystem I (PSI_h_EXP_2), EC 1.97.1.12
   Oxidized ferredoxin + Photon + Reduced plastocyanin + 0.00905254 prot_G00189 + 0.00779213 prot_G00245 + 0.0144818 prot_G00360 + 0.0102082 prot_G00368 + 0.0110293 prot_G00473 + 0.00904034 prot_G00940 + 0.01352 prot_G00948 + 0.0137037 prot_G01024 + 0.00888745 prot_G01100 + 0.0110085 prot_G01202 + 0.0500043 prot_G01595 + 0.0496691 prot_G01658 + 0.00296727 prot_P56768 + 0.00359532 prot_P56769 + 0.00648722 prot_P62090 -> Reduced ferredoxin + Oxidized plastocyanin  (chloroplast)
   Genes: ATws_4_CG10310 and ATws_4_CG10510 and AtCg00510 and AtCg00630 and AtCg01060 and ATws_4_1G17300 and ATws_4_1G37200 and ATws_4_1G38120 and ATws_4_1G51380 and ATws_4_2G45300 and ATws_4_3G25280 and ATws_4_4G13370 and ATws_4_4G22270 and ATws_4_4G36070 and ATws_4_5G62380
   KEGG R09542; MetaNetX MNXR112961

25. Mehler reaction, oxygen reduction from PSI (O2redPSI_h_EXP_20), EC 1.97.1.12
   O2, oxygen + Reduced ferredoxin + 0.00905254 prot_G00189 + 0.00779213 prot_G00245 + 0.00908125 prot_G00325 + 0.0144818 prot_G00360 + 0.0102082 prot_G00368 + 0.0110293 prot_G00473 + 0.01352 prot_G00948 + 0.0137037 prot_G01024 + 0.00888745 prot_G01100 + 0.0110085 prot_G01202 + 0.0496691 prot_G01658 + 0.0500043 prot_G01660 + 0.00296727 prot_P56768 + 0.00359532 prot_P56769 + 0.00648722 prot_P62090 -> Oxidized ferredoxin + Superoxide  (chloroplast)
   Genes: ATws_4_CG10310 and ATws_4_CG10320 and AtCg00510 and AtCg00630 and AtCg01060 and ATws_4_1G17300 and ATws_4_1G37200 and ATws_4_1G38120 and ATws_4_1G48170 and ATws_4_1G51380 and ATws_4_2G45300 and ATws_4_4G13370 and ATws_4_4G22270 and ATws_4_4G36070 and ATws_4_5G62380

26. photosystem I (PSI_h_EXP_20), EC 1.97.1.12
   Oxidized ferredoxin + Photon + Reduced plastocyanin + 0.00905254 prot_G00189 + 0.00779213 prot_G00245 + 0.00908125 prot_G00325 + 0.0144818 prot_G00360 + 0.0102082 prot_G00368 + 0.0110293 prot_G00473 + 0.01352 prot_G00948 + 0.0137037 prot_G01024 + 0.00888745 prot_G01100 + 0.0110085 prot_G01202 + 0.0496691 prot_G01658 + 0.0500043 prot_G01660 + 0.00296727 prot_P56768 + 0.00359532 prot_P56769 + 0.00648722 prot_P62090 -> Reduced ferredoxin + Oxidized plastocyanin  (chloroplast)
   Genes: ATws_4_CG10310 and ATws_4_CG10320 and AtCg00510 and AtCg00630 and AtCg01060 and ATws_4_1G17300 and ATws_4_1G37200 and ATws_4_1G38120 and ATws_4_1G48170 and ATws_4_1G51380 and ATws_4_2G45300 and ATws_4_4G13370 and ATws_4_4G22270 and ATws_4_4G36070 and ATws_4_5G62380
   KEGG R09542; MetaNetX MNXR112961

27. Mehler reaction, oxygen reduction from PSI (O2redPSI_h_EXP_21), EC 1.97.1.12
   O2, oxygen + Reduced ferredoxin + 0.00905254 prot_G00189 + 0.00779213 prot_G00245 + 0.00908125 prot_G00325 + 0.0144818 prot_G00360 + 0.0102082 prot_G00368 + 0.0110293 prot_G00473 + 0.01352 prot_G00948 + 0.0137037 prot_G01024 + 0.00888745 prot_G01100 + 0.0110085 prot_G01202 + 0.0500043 prot_G01558 + 0.0496691 prot_G01658 + 0.00296727 prot_P56768 + 0.00359532 prot_P56769 + 0.00648722 prot_P62090 -> Oxidized ferredoxin + Superoxide  (chloroplast)
   Genes: ATws_4_CG10270 and ATws_4_CG10310 and AtCg00510 and AtCg00630 and AtCg01060 and ATws_4_1G17300 and ATws_4_1G37200 and ATws_4_1G38120 and ATws_4_1G48170 and ATws_4_1G51380 and ATws_4_2G45300 and ATws_4_4G13370 and ATws_4_4G22270 and ATws_4_4G36070 and ATws_4_5G62380

28. photosystem I (PSI_h_EXP_21), EC 1.97.1.12
   Oxidized ferredoxin + Photon + Reduced plastocyanin + 0.00905254 prot_G00189 + 0.00779213 prot_G00245 + 0.00908125 prot_G00325 + 0.0144818 prot_G00360 + 0.0102082 prot_G00368 + 0.0110293 prot_G00473 + 0.01352 prot_G00948 + 0.0137037 prot_G01024 + 0.00888745 prot_G01100 + 0.0110085 prot_G01202 + 0.0500043 prot_G01558 + 0.0496691 prot_G01658 + 0.00296727 prot_P56768 + 0.00359532 prot_P56769 + 0.00648722 prot_P62090 -> Reduced ferredoxin + Oxidized plastocyanin  (chloroplast)
   Genes: ATws_4_CG10270 and ATws_4_CG10310 and AtCg00510 and AtCg00630 and AtCg01060 and ATws_4_1G17300 and ATws_4_1G37200 and ATws_4_1G38120 and ATws_4_1G48170 and ATws_4_1G51380 and ATws_4_2G45300 and ATws_4_4G13370 and ATws_4_4G22270 and ATws_4_4G36070 and ATws_4_5G62380
   KEGG R09542; MetaNetX MNXR112961

29. Mehler reaction, oxygen reduction from PSI (O2redPSI_h_EXP_22), EC 1.97.1.12
   O2, oxygen + Reduced ferredoxin + 0.00905254 prot_G00189 + 0.00779213 prot_G00245 + 0.00908125 prot_G00325 + 0.0144818 prot_G00360 + 0.0102082 prot_G00368 + 0.0110293 prot_G00473 + 0.01352 prot_G00948 + 0.0137037 prot_G01024 + 0.00888745 prot_G01100 + 0.0110085 prot_G01202 + 0.0496691 prot_G01578 + 0.0500043 prot_G01660 + 0.00296727 prot_P56768 + 0.00359532 prot_P56769 + 0.00648722 prot_P62090 -> Oxidized ferredoxin + Superoxide  (chloroplast)
   Genes: ATws_4_CG10260 and ATws_4_CG10320 and AtCg00510 and AtCg00630 and AtCg01060 and ATws_4_1G17300 and ATws_4_1G37200 and ATws_4_1G38120 and ATws_4_1G48170 and ATws_4_1G51380 and ATws_4_2G45300 and ATws_4_4G13370 and ATws_4_4G22270 and ATws_4_4G36070 and ATws_4_5G62380

30. photosystem I (PSI_h_EXP_22), EC 1.97.1.12
   Oxidized ferredoxin + Photon + Reduced plastocyanin + 0.00905254 prot_G00189 + 0.00779213 prot_G00245 + 0.00908125 prot_G00325 + 0.0144818 prot_G00360 + 0.0102082 prot_G00368 + 0.0110293 prot_G00473 + 0.01352 prot_G00948 + 0.0137037 prot_G01024 + 0.00888745 prot_G01100 + 0.0110085 prot_G01202 + 0.0496691 prot_G01578 + 0.0500043 prot_G01660 + 0.00296727 prot_P56768 + 0.00359532 prot_P56769 + 0.00648722 prot_P62090 -> Reduced ferredoxin + Oxidized plastocyanin  (chloroplast)
   Genes: ATws_4_CG10260 and ATws_4_CG10320 and AtCg00510 and AtCg00630 and AtCg01060 and ATws_4_1G17300 and ATws_4_1G37200 and ATws_4_1G38120 and ATws_4_1G48170 and ATws_4_1G51380 and ATws_4_2G45300 and ATws_4_4G13370 and ATws_4_4G22270 and ATws_4_4G36070 and ATws_4_5G62380
   KEGG R09542; MetaNetX MNXR112961

31. Mehler reaction, oxygen reduction from PSI (O2redPSI_h_EXP_23), EC 1.97.1.12
   O2, oxygen + Reduced ferredoxin + 0.00905254 prot_G00189 + 0.00779213 prot_G00245 + 0.00908125 prot_G00325 + 0.0144818 prot_G00360 + 0.0102082 prot_G00368 + 0.0110293 prot_G00473 + 0.01352 prot_G00948 + 0.0137037 prot_G01024 + 0.00888745 prot_G01100 + 0.0110085 prot_G01202 + 0.0500043 prot_G01558 + 0.0496691 prot_G01578 + 0.00296727 prot_P56768 + 0.00359532 prot_P56769 + 0.00648722 prot_P62090 -> Oxidized ferredoxin + Superoxide  (chloroplast)
   Genes: ATws_4_CG10260 and ATws_4_CG10270 and AtCg00510 and AtCg00630 and AtCg01060 and ATws_4_1G17300 and ATws_4_1G37200 and ATws_4_1G38120 and ATws_4_1G48170 and ATws_4_1G51380 and ATws_4_2G45300 and ATws_4_4G13370 and ATws_4_4G22270 and ATws_4_4G36070 and ATws_4_5G62380

32. photosystem I (PSI_h_EXP_23), EC 1.97.1.12
   Oxidized ferredoxin + Photon + Reduced plastocyanin + 0.00905254 prot_G00189 + 0.00779213 prot_G00245 + 0.00908125 prot_G00325 + 0.0144818 prot_G00360 + 0.0102082 prot_G00368 + 0.0110293 prot_G00473 + 0.01352 prot_G00948 + 0.0137037 prot_G01024 + 0.00888745 prot_G01100 + 0.0110085 prot_G01202 + 0.0500043 prot_G01558 + 0.0496691 prot_G01578 + 0.00296727 prot_P56768 + 0.00359532 prot_P56769 + 0.00648722 prot_P62090 -> Reduced ferredoxin + Oxidized plastocyanin  (chloroplast)
   Genes: ATws_4_CG10260 and ATws_4_CG10270 and AtCg00510 and AtCg00630 and AtCg01060 and ATws_4_1G17300 and ATws_4_1G37200 and ATws_4_1G38120 and ATws_4_1G48170 and ATws_4_1G51380 and ATws_4_2G45300 and ATws_4_4G13370 and ATws_4_4G22270 and ATws_4_4G36070 and ATws_4_5G62380
   KEGG R09542; MetaNetX MNXR112961

33. Mehler reaction, oxygen reduction from PSI (O2redPSI_h_EXP_24), EC 1.97.1.12
   O2, oxygen + Reduced ferredoxin + 0.00905254 prot_G00189 + 0.00779213 prot_G00245 + 0.0144818 prot_G00360 + 0.0102082 prot_G00368 + 0.0110293 prot_G00473 + 0.00902096 prot_G00514 + 0.00904034 prot_G00940 + 0.01352 prot_G00948 + 0.0137037 prot_G01024 + 0.0110085 prot_G01202 + 0.0496691 prot_G01586 + 0.0500043 prot_G01595 + 0.00296727 prot_P56768 + 0.00359532 prot_P56769 + 0.00648722 prot_P62090 -> Oxidized ferredoxin + Superoxide  (chloroplast)
   Genes: ATws_4_CG10420 and ATws_4_CG10510 and AtCg00510 and AtCg00630 and AtCg01060 and ATws_4_1G17300 and ATws_4_1G37200 and ATws_4_1G38120 and ATws_4_1G51380 and ATws_4_2G20060 and ATws_4_2G45300 and ATws_4_3G25280 and ATws_4_4G13370 and ATws_4_4G22270 and ATws_4_5G62380

34. photosystem I (PSI_h_EXP_24), EC 1.97.1.12
   Oxidized ferredoxin + Photon + Reduced plastocyanin + 0.00905254 prot_G00189 + 0.00779213 prot_G00245 + 0.0144818 prot_G00360 + 0.0102082 prot_G00368 + 0.0110293 prot_G00473 + 0.00902096 prot_G00514 + 0.00904034 prot_G00940 + 0.01352 prot_G00948 + 0.0137037 prot_G01024 + 0.0110085 prot_G01202 + 0.0496691 prot_G01586 + 0.0500043 prot_G01595 + 0.00296727 prot_P56768 + 0.00359532 prot_P56769 + 0.00648722 prot_P62090 -> Reduced ferredoxin + Oxidized plastocyanin  (chloroplast)
   Genes: ATws_4_CG10420 and ATws_4_CG10510 and AtCg00510 and AtCg00630 and AtCg01060 and ATws_4_1G17300 and ATws_4_1G37200 and ATws_4_1G38120 and ATws_4_1G51380 and ATws_4_2G20060 and ATws_4_2G45300 and ATws_4_3G25280 and ATws_4_4G13370 and ATws_4_4G22270 and ATws_4_5G62380
   KEGG R09542; MetaNetX MNXR112961

35. Mehler reaction, oxygen reduction from PSI (O2redPSI_h_EXP_25), EC 1.97.1.12
   O2, oxygen + Reduced ferredoxin + 0.00905254 prot_G00189 + 0.00779213 prot_G00245 + 0.0144818 prot_G00360 + 0.0102082 prot_G00368 + 0.0110293 prot_G00473 + 0.00902096 prot_G00514 + 0.00904034 prot_G00940 + 0.01352 prot_G00948 + 0.0137037 prot_G01024 + 0.0110085 prot_G01202 + 0.0496691 prot_G01586 + 0.0500043 prot_G01677 + 0.00296727 prot_P56768 + 0.00359532 prot_P56769 + 0.00648722 prot_P62090 -> Oxidized ferredoxin + Superoxide  (chloroplast)
   Genes: ATws_4_CG10420 and ATws_4_CG10430 and AtCg00510 and AtCg00630 and AtCg01060 and ATws_4_1G17300 and ATws_4_1G37200 and ATws_4_1G38120 and ATws_4_1G51380 and ATws_4_2G20060 and ATws_4_2G45300 and ATws_4_3G25280 and ATws_4_4G13370 and ATws_4_4G22270 and ATws_4_5G62380

36. photosystem I (PSI_h_EXP_25), EC 1.97.1.12
   Oxidized ferredoxin + Photon + Reduced plastocyanin + 0.00905254 prot_G00189 + 0.00779213 prot_G00245 + 0.0144818 prot_G00360 + 0.0102082 prot_G00368 + 0.0110293 prot_G00473 + 0.00902096 prot_G00514 + 0.00904034 prot_G00940 + 0.01352 prot_G00948 + 0.0137037 prot_G01024 + 0.0110085 prot_G01202 + 0.0496691 prot_G01586 + 0.0500043 prot_G01677 + 0.00296727 prot_P56768 + 0.00359532 prot_P56769 + 0.00648722 prot_P62090 -> Reduced ferredoxin + Oxidized plastocyanin  (chloroplast)
   Genes: ATws_4_CG10420 and ATws_4_CG10430 and AtCg00510 and AtCg00630 and AtCg01060 and ATws_4_1G17300 and ATws_4_1G37200 and ATws_4_1G38120 and ATws_4_1G51380 and ATws_4_2G20060 and ATws_4_2G45300 and ATws_4_3G25280 and ATws_4_4G13370 and ATws_4_4G22270 and ATws_4_5G62380
   KEGG R09542; MetaNetX MNXR112961

37. Mehler reaction, oxygen reduction from PSI (O2redPSI_h_EXP_26), EC 1.97.1.12
   O2, oxygen + Reduced ferredoxin + 0.00905254 prot_G00189 + 0.00779213 prot_G00245 + 0.0144818 prot_G00360 + 0.0102082 prot_G00368 + 0.0110293 prot_G00473 + 0.00902096 prot_G00514 + 0.00904034 prot_G00940 + 0.01352 prot_G00948 + 0.0137037 prot_G01024 + 0.0110085 prot_G01202 + 0.0500043 prot_G01595 + 0.0496691 prot_G01658 + 0.00296727 prot_P56768 + 0.00359532 prot_P56769 + 0.00648722 prot_P62090 -> Oxidized ferredoxin + Superoxide  (chloroplast)
   Genes: ATws_4_CG10310 and ATws_4_CG10510 and AtCg00510 and AtCg00630 and AtCg01060 and ATws_4_1G17300 and ATws_4_1G37200 and ATws_4_1G38120 and ATws_4_1G51380 and ATws_4_2G20060 and ATws_4_2G45300 and ATws_4_3G25280 and ATws_4_4G13370 and ATws_4_4G22270 and ATws_4_5G62380

38. photosystem I (PSI_h_EXP_26), EC 1.97.1.12
   Oxidized ferredoxin + Photon + Reduced plastocyanin + 0.00905254 prot_G00189 + 0.00779213 prot_G00245 + 0.0144818 prot_G00360 + 0.0102082 prot_G00368 + 0.0110293 prot_G00473 + 0.00902096 prot_G00514 + 0.00904034 prot_G00940 + 0.01352 prot_G00948 + 0.0137037 prot_G01024 + 0.0110085 prot_G01202 + 0.0500043 prot_G01595 + 0.0496691 prot_G01658 + 0.00296727 prot_P56768 + 0.00359532 prot_P56769 + 0.00648722 prot_P62090 -> Reduced ferredoxin + Oxidized plastocyanin  (chloroplast)
   Genes: ATws_4_CG10310 and ATws_4_CG10510 and AtCg00510 and AtCg00630 and AtCg01060 and ATws_4_1G17300 and ATws_4_1G37200 and ATws_4_1G38120 and ATws_4_1G51380 and ATws_4_2G20060 and ATws_4_2G45300 and ATws_4_3G25280 and ATws_4_4G13370 and ATws_4_4G22270 and ATws_4_5G62380
   KEGG R09542; MetaNetX MNXR112961

39. Mehler reaction, oxygen reduction from PSI (O2redPSI_h_EXP_27), EC 1.97.1.12
   O2, oxygen + Reduced ferredoxin + 0.00905254 prot_G00189 + 0.00779213 prot_G00245 + 0.0144818 prot_G00360 + 0.0102082 prot_G00368 + 0.0110293 prot_G00473 + 0.00902096 prot_G00514 + 0.00904034 prot_G00940 + 0.01352 prot_G00948 + 0.0137037 prot_G01024 + 0.0110085 prot_G01202 + 0.0496691 prot_G01578 + 0.0500043 prot_G01595 + 0.00296727 prot_P56768 + 0.00359532 prot_P56769 + 0.00648722 prot_P62090 -> Oxidized ferredoxin + Superoxide  (chloroplast)
   Genes: ATws_4_CG10260 and ATws_4_CG10510 and AtCg00510 and AtCg00630 and AtCg01060 and ATws_4_1G17300 and ATws_4_1G37200 and ATws_4_1G38120 and ATws_4_1G51380 and ATws_4_2G20060 and ATws_4_2G45300 and ATws_4_3G25280 and ATws_4_4G13370 and ATws_4_4G22270 and ATws_4_5G62380

40. photosystem I (PSI_h_EXP_27), EC 1.97.1.12
   Oxidized ferredoxin + Photon + Reduced plastocyanin + 0.00905254 prot_G00189 + 0.00779213 prot_G00245 + 0.0144818 prot_G00360 + 0.0102082 prot_G00368 + 0.0110293 prot_G00473 + 0.00902096 prot_G00514 + 0.00904034 prot_G00940 + 0.01352 prot_G00948 + 0.0137037 prot_G01024 + 0.0110085 prot_G01202 + 0.0496691 prot_G01578 + 0.0500043 prot_G01595 + 0.00296727 prot_P56768 + 0.00359532 prot_P56769 + 0.00648722 prot_P62090 -> Reduced ferredoxin + Oxidized plastocyanin  (chloroplast)
   Genes: ATws_4_CG10260 and ATws_4_CG10510 and AtCg00510 and AtCg00630 and AtCg01060 and ATws_4_1G17300 and ATws_4_1G37200 and ATws_4_1G38120 and ATws_4_1G51380 and ATws_4_2G20060 and ATws_4_2G45300 and ATws_4_3G25280 and ATws_4_4G13370 and ATws_4_4G22270 and ATws_4_5G62380
   KEGG R09542; MetaNetX MNXR112961

41. Mehler reaction, oxygen reduction from PSI (O2redPSI_h_EXP_28), EC 1.97.1.12
   O2, oxygen + Reduced ferredoxin + 0.00905254 prot_G00189 + 0.00779213 prot_G00245 + 0.0144818 prot_G00360 + 0.0102082 prot_G00368 + 0.0110293 prot_G00473 + 0.00902096 prot_G00514 + 0.00904034 prot_G00940 + 0.01352 prot_G00948 + 0.0137037 prot_G01024 + 0.0110085 prot_G01202 + 0.0496691 prot_G01586 + 0.0500043 prot_G01660 + 0.00296727 prot_P56768 + 0.00359532 prot_P56769 + 0.00648722 prot_P62090 -> Oxidized ferredoxin + Superoxide  (chloroplast)
   Genes: ATws_4_CG10320 and ATws_4_CG10420 and AtCg00510 and AtCg00630 and AtCg01060 and ATws_4_1G17300 and ATws_4_1G37200 and ATws_4_1G38120 and ATws_4_1G51380 and ATws_4_2G20060 and ATws_4_2G45300 and ATws_4_3G25280 and ATws_4_4G13370 and ATws_4_4G22270 and ATws_4_5G62380

42. photosystem I (PSI_h_EXP_28), EC 1.97.1.12
   Oxidized ferredoxin + Photon + Reduced plastocyanin + 0.00905254 prot_G00189 + 0.00779213 prot_G00245 + 0.0144818 prot_G00360 + 0.0102082 prot_G00368 + 0.0110293 prot_G00473 + 0.00902096 prot_G00514 + 0.00904034 prot_G00940 + 0.01352 prot_G00948 + 0.0137037 prot_G01024 + 0.0110085 prot_G01202 + 0.0496691 prot_G01586 + 0.0500043 prot_G01660 + 0.00296727 prot_P56768 + 0.00359532 prot_P56769 + 0.00648722 prot_P62090 -> Reduced ferredoxin + Oxidized plastocyanin  (chloroplast)
   Genes: ATws_4_CG10320 and ATws_4_CG10420 and AtCg00510 and AtCg00630 and AtCg01060 and ATws_4_1G17300 and ATws_4_1G37200 and ATws_4_1G38120 and ATws_4_1G51380 and ATws_4_2G20060 and ATws_4_2G45300 and ATws_4_3G25280 and ATws_4_4G13370 and ATws_4_4G22270 and ATws_4_5G62380
   KEGG R09542; MetaNetX MNXR112961

43. Mehler reaction, oxygen reduction from PSI (O2redPSI_h_EXP_29), EC 1.97.1.12
   O2, oxygen + Reduced ferredoxin + 0.00905254 prot_G00189 + 0.00779213 prot_G00245 + 0.0144818 prot_G00360 + 0.0102082 prot_G00368 + 0.0110293 prot_G00473 + 0.00902096 prot_G00514 + 0.00904034 prot_G00940 + 0.01352 prot_G00948 + 0.0137037 prot_G01024 + 0.0110085 prot_G01202 + 0.0496691 prot_G01658 + 0.0500043 prot_G01677 + 0.00296727 prot_P56768 + 0.00359532 prot_P56769 + 0.00648722 prot_P62090 -> Oxidized ferredoxin + Superoxide  (chloroplast)
   Genes: ATws_4_CG10310 and ATws_4_CG10430 and AtCg00510 and AtCg00630 and AtCg01060 and ATws_4_1G17300 and ATws_4_1G37200 and ATws_4_1G38120 and ATws_4_1G51380 and ATws_4_2G20060 and ATws_4_2G45300 and ATws_4_3G25280 and ATws_4_4G13370 and ATws_4_4G22270 and ATws_4_5G62380

44. photosystem I (PSI_h_EXP_29), EC 1.97.1.12
   Oxidized ferredoxin + Photon + Reduced plastocyanin + 0.00905254 prot_G00189 + 0.00779213 prot_G00245 + 0.0144818 prot_G00360 + 0.0102082 prot_G00368 + 0.0110293 prot_G00473 + 0.00902096 prot_G00514 + 0.00904034 prot_G00940 + 0.01352 prot_G00948 + 0.0137037 prot_G01024 + 0.0110085 prot_G01202 + 0.0496691 prot_G01658 + 0.0500043 prot_G01677 + 0.00296727 prot_P56768 + 0.00359532 prot_P56769 + 0.00648722 prot_P62090 -> Reduced ferredoxin + Oxidized plastocyanin  (chloroplast)
   Genes: ATws_4_CG10310 and ATws_4_CG10430 and AtCg00510 and AtCg00630 and AtCg01060 and ATws_4_1G17300 and ATws_4_1G37200 and ATws_4_1G38120 and ATws_4_1G51380 and ATws_4_2G20060 and ATws_4_2G45300 and ATws_4_3G25280 and ATws_4_4G13370 and ATws_4_4G22270 and ATws_4_5G62380
   KEGG R09542; MetaNetX MNXR112961

45. Mehler reaction, oxygen reduction from PSI (O2redPSI_h_EXP_3), EC 1.97.1.12
   O2, oxygen + Reduced ferredoxin + 0.00905254 prot_G00189 + 0.00779213 prot_G00245 + 0.0144818 prot_G00360 + 0.0102082 prot_G00368 + 0.0110293 prot_G00473 + 0.00904034 prot_G00940 + 0.01352 prot_G00948 + 0.0137037 prot_G01024 + 0.00888745 prot_G01100 + 0.0110085 prot_G01202 + 0.0496691 prot_G01578 + 0.0500043 prot_G01595 + 0.00296727 prot_P56768 + 0.00359532 prot_P56769 + 0.00648722 prot_P62090 -> Oxidized ferredoxin + Superoxide  (chloroplast)
   Genes: ATws_4_CG10260 and ATws_4_CG10510 and AtCg00510 and AtCg00630 and AtCg01060 and ATws_4_1G17300 and ATws_4_1G37200 and ATws_4_1G38120 and ATws_4_1G51380 and ATws_4_2G45300 and ATws_4_3G25280 and ATws_4_4G13370 and ATws_4_4G22270 and ATws_4_4G36070 and ATws_4_5G62380

46. photosystem I (PSI_h_EXP_3), EC 1.97.1.12
   Oxidized ferredoxin + Photon + Reduced plastocyanin + 0.00905254 prot_G00189 + 0.00779213 prot_G00245 + 0.0144818 prot_G00360 + 0.0102082 prot_G00368 + 0.0110293 prot_G00473 + 0.00904034 prot_G00940 + 0.01352 prot_G00948 + 0.0137037 prot_G01024 + 0.00888745 prot_G01100 + 0.0110085 prot_G01202 + 0.0496691 prot_G01578 + 0.0500043 prot_G01595 + 0.00296727 prot_P56768 + 0.00359532 prot_P56769 + 0.00648722 prot_P62090 -> Reduced ferredoxin + Oxidized plastocyanin  (chloroplast)
   Genes: ATws_4_CG10260 and ATws_4_CG10510 and AtCg00510 and AtCg00630 and AtCg01060 and ATws_4_1G17300 and ATws_4_1G37200 and ATws_4_1G38120 and ATws_4_1G51380 and ATws_4_2G45300 and ATws_4_3G25280 and ATws_4_4G13370 and ATws_4_4G22270 and ATws_4_4G36070 and ATws_4_5G62380
   KEGG R09542; MetaNetX MNXR112961